A KEGG organism pathway
Organism: Nocardioides sp. JS614 (Prokaryotes > Bacteria > Actinomycetota > Nocardioides) (part 5 of 9)
Projected from a reference pathway through KEGG orthologs, so not all of it need apply to this organism.

## Reaction sequence 69 (genes listed for only part of it)
Step 3: Precursor Z <=> Molybdopterin. Precursor Z + 2 Thiocarboxy-[sulfur-carrier protein] <=> Molybdopterin + 2 Sulfur-carrier protein (R09395, EC 2.8.1.12). Catalysed by molybdopterin synthase catalytic subunit: Noca_1526.
Step 4: Molybdopterin <=> Adenylated molybdopterin. Reaction R09726. No gene is listed for this step.
Step 5: Adenylated molybdopterin <=> Molybdoenzyme molybdenum cofactor. Adenylated molybdopterin + Molybdate <=> Molybdoenzyme molybdenum cofactor + AMP + H2O (R09735, EC 2.10.1.1). Catalysed by molybdopterin molybdotransferase: Noca_0791.

## Reaction sequence 70 (genes listed for only part of it)
Step 1: Decaprenol phosphate + UDP-N-acetyl-D-glucosamine <=> GlcNAc-pyrophosphoryldecaprenol. UDP-N-acetyl-D-glucosamine + Decaprenol phosphate <=> UMP + GlcNAc-pyrophosphoryldecaprenol (R12075, EC 2.7.8.35). Catalysed by UDP-GlcNAc:undecaprenyl-phosphate/decaprenyl-phosphate GlcNAc-1-phosphate transferase: Noca_1754.
Step 2: GlcNAc-pyrophosphoryldecaprenol + dTDP-L-rhamnose <=> Rhamnosyl-N-acetyl-glucosaminyl-decaprenyl diphosphate. Reaction R12077. No gene is listed for this step.
Step 3: Rhamnosyl-N-acetyl-glucosaminyl-decaprenyl diphosphate + UDP-alpha-D-galactofuranose <=> Glycolipid 3. UDP-alpha-D-galactofuranose + Rhamnosyl-N-acetyl-glucosaminyl-decaprenyl diphosphate <=> UDP + Glycolipid 3 (R12078, EC 2.4.1.287). Catalysed by rhamnopyranosyl-N-acetylglucosaminyl-diphospho-decaprenol beta-1,3/1,4-galactofuranosyltransferase: Noca_1399, Noca_1400.
Step 4: Glycolipid 3 <=> Glycolipid 4. UDP-alpha-D-galactofuranose + Glycolipid 3 <=> UDP + Glycolipid 4 (R12079, EC 2.4.1.287). Catalysed by rhamnopyranosyl-N-acetylglucosaminyl-diphospho-decaprenol beta-1,3/1,4-galactofuranosyltransferase: Noca_1399, Noca_1400.
Step 5: Glycolipid 4 <=> Glycolipid 5. UDP-alpha-D-galactofuranose + Glycolipid 4 <=> UDP + Glycolipid 5 (R12080, EC 2.4.1.288). Catalysed by galactofuranosylgalactofuranosylrhamnosyl-N-acetylglucosaminyl-diphospho-decaprenol beta-1,5/1,6-galactofuranosyltransferase: Noca_1402.

## Reaction sequence 71
Step 1: Chorismate <=> Prephenate (R01715, EC 5.4.99.5). Catalysed by chorismate mutase: Noca_2499.
Step 2: Prephenate <=> Phenylpyruvate. Prephenate <=> Phenylpyruvate + H2O + CO2 (R01373, EC 4.2.1.51). Catalysed by prephenate dehydratase: Noca_0170.
Step 3: Phenylpyruvate <=> L-Phenylalanine. L-Phenylalanine + 2-Oxoglutarate <=> Phenylpyruvate + L-Glutamate (R00694, EC 2.6.1.9). Catalysed by histidinol-phosphate aminotransferase: Noca_3044, Noca_4514.

## Reaction sequence 72 (genes listed for only part of it)
Step 1: L-Glutamate <=> 4-Aminobutanoate. Reaction R00261. No gene is listed for this step.
Step 2: 4-Aminobutanoate <=> Succinate semialdehyde. 4-Aminobutanoate + 2-Oxoglutarate <=> Succinate semialdehyde + L-Glutamate (R01648, EC 2.6.1.19). Catalysed by 4-aminobutyrate aminotransferase / (S)-3-amino-2-methylpropionate transaminase / 5-aminovalerate transaminase: Noca_0645, Noca_3205.
Step 3: Succinate semialdehyde <=> Succinate. Succinate semialdehyde + NAD+ + H2O <=> Succinate + NADH + H+ (R00713, EC 1.2.1.16). Catalysed by succinate-semialdehyde dehydrogenase / glutarate-semialdehyde dehydrogenase: Noca_0646, Noca_0692, Noca_1116, Noca_1188, Noca_3633, Noca_4004, Noca_4188, Noca_4473, Noca_4598. Alternatively: Succinate semialdehyde + NADP+ + H2O <=> Succinate + NADPH + H+ (R00714, EC 1.2.1.16, 1.2.1.79). Catalysed by succinate-semialdehyde dehydrogenase / glutarate-semialdehyde dehydrogenase: Noca_0646, Noca_0692, Noca_1116, Noca_1188, Noca_3633, Noca_4004, Noca_4188, Noca_4473, Noca_4598.

## Reaction sequence 73
Step 1: Dimethylallyl diphosphate + Isopentenyl diphosphate <=> Geranyl diphosphate. Dimethylallyl diphosphate + Isopentenyl diphosphate <=> Diphosphate + Geranyl diphosphate (R01658, EC 2.5.1.1). Catalysed by geranylgeranyl diphosphate synthase, type I: Noca_3084.
Step 2: Geranyl diphosphate + Isopentenyl diphosphate <=> trans,trans-Farnesyl diphosphate. Geranyl diphosphate + Isopentenyl diphosphate <=> Diphosphate + trans,trans-Farnesyl diphosphate (R02003, EC 2.5.1.10). Catalysed by geranylgeranyl diphosphate synthase, type I: Noca_3084.
Step 3: trans,trans-Farnesyl diphosphate + Isopentenyl diphosphate <=> Geranylgeranyl diphosphate. trans,trans-Farnesyl diphosphate + Isopentenyl diphosphate <=> Diphosphate + Geranylgeranyl diphosphate (R02061, EC 2.5.1.29). Catalysed by geranylgeranyl diphosphate synthase, type I: Noca_3084.

## Reaction sequence 74 (genes listed for only part of it)
Step 1: L-Histidine <=> Urocanate. L-Histidine <=> Urocanate + Ammonia (R01168, EC 4.3.1.3). Catalysed by histidine ammonia-lyase: Noca_4398.
Step 2: Urocanate <=> 4-Imidazolone-5-propanoate. 4-Imidazolone-5-propanoate <=> Urocanate + H2O (R02914, EC 4.2.1.49). Catalysed by urocanate hydratase: Noca_4397.
Step 3: 4-Imidazolone-5-propanoate <=> N-Formimino-L-glutamate. 4-Imidazolone-5-propanoate + H2O <=> N-Formimino-L-glutamate (R02288, EC 3.5.2.7). Catalysed by imidazolonepropionase: Noca_4385.
Step 4: N-Formimino-L-glutamate <=> N-Formyl-L-glutamate. Reaction R02286. No gene is listed for this step.
Step 5: N-Formyl-L-glutamate <=> L-Glutamate. Reaction R00525. No gene is listed for this step.

## Reaction sequence 75 (genes listed for only part of it)
Step 1: Sulfate <=> Adenylyl sulfate. ATP + Sulfate <=> Diphosphate + Adenylyl sulfate (R00529, EC 2.7.7.4). Catalysed by sulfate adenylyltransferase subunit 1: Noca_4208; sulfate adenylyltransferase subunit 2: Noca_4207.
Step 2: Adenylyl sulfate <=> 3'-Phosphoadenylyl sulfate. Reaction R00509. No gene is listed for this step.
Step 3: 3'-Phosphoadenylyl sulfate <=> Sulfite. Thioredoxin + 3'-Phosphoadenylyl sulfate <=> Thioredoxin disulfide + Sulfite + Adenosine 3',5'-bisphosphate (R02021, EC 1.8.4.8). Catalysed by phosphoadenosine phosphosulfate reductase: Noca_2349, Noca_3794, Noca_4821, Noca_4834.
Step 4: Sulfite <=> Hydrogen sulfide. Hydrogen sulfide + 6 Oxidized ferredoxin + 3 H2O <=> Sulfite + 6 Reduced ferredoxin + 6 H+ (R00859, EC 1.8.7.1). Catalysed by sulfite reductase (ferredoxin): Noca_2351, Noca_3793.

## Reaction sequence 76 (genes listed for only part of it)
Step 1: Nitrate <=> Nitrite. Reaction R00798 (Noca_0351, Noca_1346, Noca_1347, Noca_0350, Noca_1349), as in step 1 of reaction sequence 35.
Step 2: Nitrite <=> Nitric oxide. Nitric oxide + H2O + Ferricytochrome c <=> Nitrite + Ferrocytochrome c + H+ (R00783, EC 1.7.2.1). Catalysed by nitrite reductase (NO-forming): Noca_2101. Alternatively: Nitric oxide + H2O + Oxidized azurin <=> Nitrite + Reduced azurin + H+ (R00785, EC 1.7.2.1). Catalysed by nitrite reductase (NO-forming): Noca_2101.
Step 3: Nitric oxide <=> Nitrous oxide. Reaction R00294. No gene is listed for this step.
Step 4: Nitrous oxide <=> Nitrogen. Reaction R02804. No gene is listed for this step.

## Reaction sequence 77 (genes listed for only part of it)
Step 1: Pyruvate <=> (R)-2-Methylmalate. Reaction R07399. No gene is listed for this step.
Step 2: (R)-2-Methylmalate <=> 2-Methylmaleate. (R)-2-Methylmalate <=> 2-Methylmaleate + H2O (R03896, EC 4.2.1.35). Catalysed by 3-isopropylmalate/(R)-2-methylmalate dehydratase large subunit: Noca_3298; 3-isopropylmalate/(R)-2-methylmalate dehydratase small subunit: Noca_3297.
Step 3: 2-Methylmaleate <=> D-erythro-3-Methylmalate. 2-Methylmaleate + H2O <=> D-erythro-3-Methylmalate (R03898, EC 4.2.1.35). Catalysed by 3-isopropylmalate/(R)-2-methylmalate dehydratase large subunit: Noca_3298; 3-isopropylmalate/(R)-2-methylmalate dehydratase small subunit: Noca_3297.
Step 4: D-erythro-3-Methylmalate <=> 2-Oxobutanoate. 2-Oxobutanoate + CO2 + NADH + H+ <=> D-erythro-3-Methylmalate + NAD+ (R00994, EC 1.1.1.85). Catalysed by 3-isopropylmalate dehydrogenase: Noca_3368.

## Reaction sequence 78 (genes listed for only part of it)
Step 1: Cyclohexane-1-carboxylate <=> Cyclohexane-1-carbonyl-CoA. Cyclohexane-1-carboxylate + CoA + ATP <=> Cyclohexane-1-carbonyl-CoA + AMP + Diphosphate (R05620, EC 6.2.1.-). Catalysed by cyclohexanecarboxylate-CoA ligase: Noca_4296.
Step 2: Cyclohexane-1-carbonyl-CoA <=> Cyclohex-1-ene-1-carbonyl-CoA. Cyclohexane-1-carbonyl-CoA + Acceptor <=> Cyclohex-1-ene-1-carbonyl-CoA + Reduced acceptor (R05619, EC 1.3.-.-). Catalysed by cyclohexanecarboxyl-CoA dehydrogenase: Noca_4298.
Step 3: Cyclohex-1-ene-1-carbonyl-CoA <=> 2-Hydroxycyclohexane-1-carbonyl-CoA. Reaction R05600. No gene is listed for this step.
Step 4: 2-Hydroxycyclohexane-1-carbonyl-CoA <=> 2-Oxocyclohexane-1-carbonyl-CoA. 2-Hydroxycyclohexane-1-carbonyl-CoA + NAD+ <=> 2-Oxocyclohexane-1-carbonyl-CoA + NADH + H+ (R05582, EC 1.1.1.-). Catalysed by 2-hydroxycyclohexanecarboxyl-CoA dehydrogenase: Noca_3380, Noca_4297.
Step 5: 2-Oxocyclohexane-1-carbonyl-CoA <=> Pimeloyl-CoA. Reaction R05592. No gene is listed for this step.

## Reaction sequence 79 (genes listed for only part of it)
Step 1: D-Galactose <=> alpha-D-Galactose (R10619, EC 5.1.3.3). Catalysed by aldose 1-epimerase: Noca_2454, Noca_3398.
Step 2: alpha-D-Galactose <=> alpha-D-Galactose 1-phosphate. ATP + alpha-D-Galactose <=> ADP + alpha-D-Galactose 1-phosphate (R01092, EC 2.7.1.6). Catalysed by galactokinase: Noca_2607.
Step 3: alpha-D-Galactose 1-phosphate + UDP-glucose <=> UDP-alpha-D-galactose + D-Glucose 1-phosphate. Reaction R00955. No gene is listed for this step.
Step 4: UDP-alpha-D-galactose <=> UDP-glucose. Reaction R00291 (Noca_0486, Noca_2993, Noca_3305, Noca_4161), as in step 1 of reaction sequence 41.

## Reaction sequence 80 (genes listed for only part of it)
Step 1: Catechol <=> cis,cis-Muconate. Catechol + Oxygen <=> cis,cis-Muconate (R00817, EC 1.13.11.1). Catalysed by catechol 1,2-dioxygenase: Noca_0836.
Step 2: cis,cis-Muconate <=> (S)-5-Oxo-2,5-dihydrofuran-2-acetate. Reaction R06989. No gene is listed for this step.
Step 3: (S)-5-Oxo-2,5-dihydrofuran-2-acetate <=> 2-Oxo-2,3-dihydrofuran-5-acetate (R06990, EC 5.3.3.4). Catalysed by muconolactone D-isomerase: Noca_0837.
Step 4: 2-Oxo-2,3-dihydrofuran-5-acetate <=> 3-Oxoadipate. 2-Oxo-2,3-dihydrofuran-5-acetate + H2O <=> 3-Oxoadipate (R02991, EC 3.1.1.24). Catalysed by 3-oxoadipate enol-lactonase / 4-carboxymuconolactone decarboxylase: Noca_1011.

## Reaction sequence 81 (genes listed for only part of it)
Step 1: Hydroxyproline <=> cis-4-Hydroxy-D-proline. Reaction R03296. No gene is listed for this step.
Step 2: cis-4-Hydroxy-D-proline <=> 1-Pyrroline-4-hydroxy-2-carboxylate. cis-4-Hydroxy-D-proline + Acceptor <=> 1-Pyrroline-4-hydroxy-2-carboxylate + Reduced acceptor (R11428, EC 1.5.99.-). Catalysed by D-hydroxyproline dehydrogenase subunit beta: Noca_0082; D-hydroxyproline dehydrogenase subunit alpha: Noca_0084.
Step 3: 1-Pyrroline-4-hydroxy-2-carboxylate <=> 2,5-Dioxopentanoate. 1-Pyrroline-4-hydroxy-2-carboxylate + H2O <=> 2,5-Dioxopentanoate + Ammonia (R02280, EC 3.5.4.22). Catalysed by 1-pyrroline-4-hydroxy-2-carboxylate deaminase: Noca_0085, Noca_0690.
Step 4: 2,5-Dioxopentanoate <=> 2-Oxoglutarate. 2,5-Dioxopentanoate + NADP+ + H2O <=> 2-Oxoglutarate + NADPH + H+ (R00264, EC 1.2.1.26, 1.2.1.3). Catalysed by aldehyde dehydrogenase (NAD+): Noca_3529, Noca_3634; 2,5-dioxopentanoate dehydrogenase: Noca_0037, Noca_4199.

## Reaction sequence 82 (genes listed for only part of it)
Step 1: 5-(2-Hydroxyethyl)-4-methylthiazole <=> 4-Methyl-5-(2-phosphooxyethyl)thiazole. Reaction R04448. No gene is listed for this step.
Step 2: New starting compound: 4-Amino-5-hydroxymethyl-2-methylpyrimidine <=> 4-Amino-2-methyl-5-(phosphooxymethyl)pyrimidine. ATP + 4-Amino-5-hydroxymethyl-2-methylpyrimidine <=> ADP + 4-Amino-2-methyl-5-(phosphooxymethyl)pyrimidine (R03471, EC 2.7.1.49). Catalysed by hydroxymethylpyrimidine/phosphomethylpyrimidine kinase: Noca_3401.
Step 3: 4-Amino-2-methyl-5-(phosphooxymethyl)pyrimidine <=> 4-Amino-5-hydroxymethyl-2-methylpyrimidine diphosphate. Reaction R04509 (Noca_3401), as in step 7 of reaction sequence 62.
Step 4: 4-Amino-5-hydroxymethyl-2-methylpyrimidine diphosphate + 4-Methyl-5-(2-phosphooxyethyl)thiazole <=> Thiamin monophosphate. 4-Amino-5-hydroxymethyl-2-methylpyrimidine diphosphate + 4-Methyl-5-(2-phosphooxyethyl)thiazole <=> Diphosphate + Thiamin monophosphate (R03223, EC 2.5.1.3). Catalysed by thiamine-phosphate pyrophosphorylase: Noca_3402, Noca_3406.

## Reaction sequence 83 (genes listed for only part of it)
Step 1: L-Arginine <=> Agmatine. L-Arginine <=> Agmatine + CO2 (R00566, EC 4.1.1.19). Catalysed by arginine decarboxylase: Noca_3362.
Step 2: Agmatine <=> Putrescine. Agmatine + H2O <=> Putrescine + Urea (R01157, EC 3.5.3.11). Catalysed by agmatinase: Noca_3224.
Step 3: New starting compound: S-Adenosyl-L-methionine <=> S-Adenosylmethioninamine. Reaction R00178. No gene is listed for this step.
Step 4: S-Adenosylmethioninamine + Putrescine <=> Spermidine. Reaction R01920. No gene is listed for this step.

## Reaction sequence 84 (genes listed for only part of it)
Step 1: Putrescine <=> N-Acetylputrescine. Reaction R01156. No gene is listed for this step.
Step 2: N-Acetylputrescine <=> N4-Acetylaminobutanal. N-Acetylputrescine + H2O + Oxygen <=> N4-Acetylaminobutanal + Ammonia + Hydrogen peroxide (R04025, EC 1.4.3.4). Catalysed by monoamine oxidase: Noca_0389, Noca_4000.
Step 3: N4-Acetylaminobutanal <=> 4-Acetamidobutanoate. N4-Acetylaminobutanal + NAD+ + H2O <=> 4-Acetamidobutanoate + NADH + H+ (R05050, EC 1.2.1.3). Catalysed by aldehyde dehydrogenase (NAD+): Noca_3529, Noca_3634.
Step 4: 4-Acetamidobutanoate <=> 4-Aminobutanoate. Reaction R01987. No gene is listed for this step.

## Reaction sequence 85 (genes listed for only part of it)
Step 1: Triacylglycerol <=> 1,2-Diacyl-sn-glycerol. Triacylglycerol + H2O <=> 1,2-Diacyl-sn-glycerol + Fatty acid (R02250, EC 3.1.1.3). Catalysed by triacylglycerol lipase: Noca_1065, Noca_1162.
Step 2: 1,2-Diacyl-sn-glycerol <=> 1-Acylglycerol. 1,2-Diacyl-sn-glycerol + H2O <=> 1-Acylglycerol + Fatty acid (R02687, EC 3.1.1.3). Catalysed by triacylglycerol lipase: Noca_1065, Noca_1162.
Step 3: 1-Acylglycerol <=> Glycerol. Reaction R01351. No gene is listed for this step.

## Reaction sequence 86
Step 1: Starch <=> D-Glucose 1-phosphate. Starch + Orthophosphate <=> Amylose + D-Glucose 1-phosphate (R02111, EC 2.4.1.1). Catalysed by glycogen phosphorylase: Noca_1811; glycogen debranching enzyme: Noca_1812.
Step 2: D-Glucose 1-phosphate <=> D-Glucose 6-phosphate (R08639, EC 5.4.2.2). Catalysed by phosphoglucomutase: Noca_4438.

## Further reactions
  Acetoacetyl-[acp] <=> (3R)-3-Hydroxybutanoyl-[acyl-carrier protein]. (3R)-3-Hydroxybutanoyl-[acyl-carrier protein] + NADP+ <=> Acetoacetyl-[acp] + NADPH + H+ (R04533, EC 1.1.1.100). Catalysed by 3-oxoacyl-[acyl-carrier protein] reductase: Noca_1285, Noca_1846, Noca_1847, Noca_1857, Noca_2571, Noca_2766, Noca_2848.
  Butyryl-[acp] + Malonyl-[acyl-carrier protein] <=> 3-Oxohexanoyl-[acp]. Butyryl-[acp] + Malonyl-[acyl-carrier protein] <=> 3-Oxohexanoyl-[acp] + CO2 + Acyl-carrier protein (R04952, EC 2.3.1.179). Catalysed by 3-oxoacyl-[acyl-carrier-protein] synthase II: Noca_1987, Noca_4118.
  3-Oxohexanoyl-[acp] <=> (3R)-3-Hydroxyhexanoyl-[acyl-carrier protein]. (3R)-3-Hydroxyhexanoyl-[acyl-carrier protein] + NADP+ <=> 3-Oxohexanoyl-[acp] + NADPH + H+ (R04953, EC 1.1.1.100). Catalysed by 3-oxoacyl-[acyl-carrier protein] reductase: Noca_1285, Noca_1846, Noca_1847, Noca_1857, Noca_2571, Noca_2766, Noca_2848.
  Hexanoyl-[acp] + Malonyl-[acyl-carrier protein] <=> 3-Oxooctanoyl-[acp]. Hexanoyl-[acp] + Malonyl-[acyl-carrier protein] <=> 3-Oxooctanoyl-[acp] + CO2 + Acyl-carrier protein (R04957, EC 2.3.1.179). Catalysed by 3-oxoacyl-[acyl-carrier-protein] synthase II: Noca_1987, Noca_4118.
  3-Oxooctanoyl-[acp] <=> (3R)-3-Hydroxyoctanoyl-[acyl-carrier protein]. (3R)-3-Hydroxyoctanoyl-[acyl-carrier protein] + NADP+ <=> 3-Oxooctanoyl-[acp] + NADPH + H+ (R04536, EC 1.1.1.100). Catalysed by 3-oxoacyl-[acyl-carrier protein] reductase: Noca_1285, Noca_1846, Noca_1847, Noca_1857, Noca_2571, Noca_2766, Noca_2848.
  Octanoyl-[acp] + Malonyl-[acyl-carrier protein] <=> 3-Oxodecanoyl-[acp]. Octanoyl-[acp] + Malonyl-[acyl-carrier protein] <=> 3-Oxodecanoyl-[acp] + CO2 + Acyl-carrier protein (R04960, EC 2.3.1.179). Catalysed by 3-oxoacyl-[acyl-carrier-protein] synthase II: Noca_1987, Noca_4118.
  3-Oxodecanoyl-[acp] <=> (3R)-3-Hydroxydecanoyl-[acyl-carrier protein]. (3R)-3-Hydroxydecanoyl-[acyl-carrier protein] + NADP+ <=> 3-Oxodecanoyl-[acp] + NADPH (R04534, EC 1.1.1.100). Catalysed by 3-oxoacyl-[acyl-carrier protein] reductase: Noca_1285, Noca_1846, Noca_1847, Noca_1857, Noca_2571, Noca_2766, Noca_2848.
  Decanoyl-[acp] + Malonyl-[acyl-carrier protein] <=> 3-Oxododecanoyl-[acp]. Decanoyl-[acp] + Malonyl-[acyl-carrier protein] <=> 3-Oxododecanoyl-[acp] + CO2 + Acyl-carrier protein (R04963, EC 2.3.1.179). Catalysed by 3-oxoacyl-[acyl-carrier-protein] synthase II: Noca_1987, Noca_4118.
  3-Oxododecanoyl-[acp] <=> (3R)-3-Hydroxydodecanoyl-[acyl-carrier protein]. (3R)-3-Hydroxydodecanoyl-[acyl-carrier protein] + NADP+ <=> 3-Oxododecanoyl-[acp] + NADPH + H+ (R04964, EC 1.1.1.100). Catalysed by 3-oxoacyl-[acyl-carrier protein] reductase: Noca_1285, Noca_1846, Noca_1847, Noca_1857, Noca_2571, Noca_2766, Noca_2848.
  Dodecanoyl-[acyl-carrier protein] + Malonyl-[acyl-carrier protein] <=> 3-Oxotetradecanoyl-[acp]. Dodecanoyl-[acyl-carrier protein] + Malonyl-[acyl-carrier protein] <=> 3-Oxotetradecanoyl-[acp] + CO2 + Acyl-carrier protein (R04726, EC 2.3.1.179). Catalysed by 3-oxoacyl-[acyl-carrier-protein] synthase II: Noca_1987, Noca_4118.
  3-Oxotetradecanoyl-[acp] <=> (3R)-3-Hydroxytetradecanoyl-[acyl-carrier protein]. (3R)-3-Hydroxytetradecanoyl-[acyl-carrier protein] + NADP+ <=> 3-Oxotetradecanoyl-[acp] + NADPH + H+ (R04566, EC 1.1.1.100). Catalysed by 3-oxoacyl-[acyl-carrier protein] reductase: Noca_1285, Noca_1846, Noca_1847, Noca_1857, Noca_2571, Noca_2766, Noca_2848.
  Tetradecanoyl-[acp] + Malonyl-[acyl-carrier protein] <=> 3-Oxohexadecanoyl-[acp]. Tetradecanoyl-[acp] + Malonyl-[acyl-carrier protein] <=> 3-Oxohexadecanoyl-[acp] + CO2 + Acyl-carrier protein (R04968, EC 2.3.1.179). Catalysed by 3-oxoacyl-[acyl-carrier-protein] synthase II: Noca_1987, Noca_4118.
  3-Oxohexadecanoyl-[acp] <=> (3R)-3-Hydroxypalmitoyl-[acyl-carrier protein]. (3R)-3-Hydroxypalmitoyl-[acyl-carrier protein] + NADP+ <=> 3-Oxohexadecanoyl-[acp] + NADPH + H+ (R04543, EC 1.1.1.100). Catalysed by 3-oxoacyl-[acyl-carrier protein] reductase: Noca_1285, Noca_1846, Noca_1847, Noca_1857, Noca_2571, Noca_2766, Noca_2848.
  3-Hydroxypropionyl-CoA <=> Propenoyl-CoA. 3-Hydroxypropionyl-CoA <=> Propenoyl-CoA + H2O (R03045, EC 4.2.1.17). Catalysed by enoyl-CoA hydratase: Noca_1521, Noca_1813; 3-hydroxyacyl-CoA dehydrogenase / enoyl-CoA hydratase / 3-hydroxybutyryl-CoA epimerase: Noca_4562.
  (3S)-Citramalyl-CoA <=> Acetyl-CoA + Pyruvate (R00237, EC 4.1.3.25). Catalysed by malyl-CoA/(S)-citramalyl-CoA lyase: Noca_4393.
  7,9,12-Octaketide intermediate 3 <=> Octaketide bicyclic intermediate. 7,9,12-Octaketide intermediate 3 <=> Octaketide bicyclic intermediate + H2O (R09305, EC 4.-.-.-). Catalysed by cyclase: Noca_1178.
  Long-chain trans-2-enoyl-[acyl-carrier protein] => Long-chain acyl-[acyl-carrier protein]. Long-chain acyl-[acyl-carrier protein] + NAD+ <=> Long-chain trans-2-enoyl-[acyl-carrier protein] + NADH + H+ (R13261, EC 1.3.1.118). Catalysed by meromycolic acid enoyl-[acyl-carrier protein] reductase: Noca_2572.
  Very-long-chain trans-2-enoyl-[acyl-carrier protein] => Very-long-chain acyl-[acyl-carrier protein]. Very-long-chain acyl-[acyl-carrier protein] + NAD+ <=> Very-long-chain trans-2-enoyl-[acyl-carrier protein] + NADH + H+ (R13265, EC 1.3.1.118). Catalysed by meromycolic acid enoyl-[acyl-carrier protein] reductase: Noca_2572.
  Ultra-long-chain mono-unsaturated trans-2-enoyl-[acyl-carrier protein] <=> Ultra-long-chain mono-unsaturated acyl-[acyl-carrier protein]. Ultra-long-chain mono-unsaturated acyl-[acyl-carrier protein] + NAD+ <=> Ultra-long-chain mono-unsaturated trans-2-enoyl-[acyl-carrier protein] + NADH + H+ (R13269, EC 1.3.1.118). Catalysed by meromycolic acid enoyl-[acyl-carrier protein] reductase: Noca_2572.
  Ultra-long-chain di-unsaturated trans-2-enoyl-[acyl-carrier protein] <=> Ultra-long-chain di-unsaturated acyl-[acyl-carrier protein]. Ultra-long-chain di-unsaturated acyl-[acyl-carrier protein] + NAD+ <=> Ultra-long-chain di-unsaturated trans-2-enoyl-[acyl-carrier protein] + NADH + H+ (R13273, EC 1.3.1.118). Catalysed by meromycolic acid enoyl-[acyl-carrier protein] reductase: Noca_2572.
  gamma-Oxalocrotonate <=> 2-Hydroxy-2,4-pentadienoate. gamma-Oxalocrotonate <=> 2-Hydroxy-2,4-pentadienoate + CO2 (R02602, EC 4.1.1.77). Catalysed by 2-oxo-3-hexenedioate decarboxylase: Noca_2055.
  2-Oxo-5-methyl-cis-muconate <=> 2-Hydroxy-cis-hex-2,4-dienoate. 2-Oxo-5-methyl-cis-muconate <=> 2-Hydroxy-cis-hex-2,4-dienoate + CO2 (R05374, EC 4.1.1.77). Catalysed by 2-oxo-3-hexenedioate decarboxylase: Noca_2055.
  OPC8-CoA <=> trans-2-Enoyl-OPC8-CoA. OPC8-CoA + FAD <=> trans-2-Enoyl-OPC8-CoA + FADH2 (R07888, EC 1.3.3.6). Catalysed by acyl-CoA oxidase: Noca_0437.
  3-Oxo-OPC8-CoA <=> OPC6-CoA. OPC6-CoA + Acetyl-CoA <=> CoA + 3-Oxo-OPC8-CoA (R07891, EC 2.3.1.16). Catalysed by acetyl-CoA acyltransferase: Noca_2853.
  OPC6-CoA <=> trans-2-Enoyl-OPC6-CoA. OPC6-CoA + FAD <=> trans-2-Enoyl-OPC6-CoA + FADH2 (R07892, EC 1.3.3.6). Catalysed by acyl-CoA oxidase: Noca_0437.
  3-Oxo-OPC6-CoA <=> OPC4-CoA. OPC4-CoA + Acetyl-CoA <=> CoA + 3-Oxo-OPC6-CoA (R07895, EC 2.3.1.16). Catalysed by acetyl-CoA acyltransferase: Noca_2853.
  OPC4-CoA <=> trans-2-Enoyl-OPC4-CoA. OPC4-CoA + FAD <=> trans-2-Enoyl-OPC4-CoA + FADH2 (R07896, EC 1.3.3.6). Catalysed by acyl-CoA oxidase: Noca_0437.
  3-Oxo-OPC4-CoA <=> (+)-7-Isojasmonic acid CoA. (+)-7-Isojasmonic acid CoA + Acetyl-CoA <=> CoA + 3-Oxo-OPC4-CoA (R07899, EC 2.3.1.16). Catalysed by acetyl-CoA acyltransferase: Noca_2853.
  2-Oxoglutarate <=> L-Glutamate. L-Glutamate + NADP+ + H2O <=> 2-Oxoglutarate + Ammonia + NADPH + H+ (R00248, EC 1.4.1.13, 1.4.1.4). Catalysed by glutamate dehydrogenase (NADP+): Noca_1658; glutamate synthase (NADPH) large chain: Noca_3022; glutamate synthase (NADPH) small chain: Noca_3021.
  D-Erythrose 4-phosphate + Glycerone phosphate <=> Sedoheptulose 1,7-bisphosphate. Sedoheptulose 1,7-bisphosphate <=> Glycerone phosphate + D-Erythrose 4-phosphate (R01829, EC 4.1.2.13). Catalysed by fructose-bisphosphate aldolase, class I: Noca_1003; fructose-bisphosphate aldolase, class II: Noca_4350.
  5-Methylthio-D-ribose <=> S-Methyl-5-thio-D-ribose 1-phosphate. ATP + 5-Methylthio-D-ribose <=> ADP + S-Methyl-5-thio-D-ribose 1-phosphate (R04143, EC 2.7.1.100). Catalysed by 5-methylthioribose kinase: Noca_0407.
  5'-Methylthioadenosine <=> S-Methyl-5-thio-D-ribose 1-phosphate. 5'-Methylthioadenosine + Orthophosphate <=> Adenine + S-Methyl-5-thio-D-ribose 1-phosphate (R01402, EC 2.4.2.28). Catalysed by 5'-methylthioadenosine phosphorylase: Noca_2340; purine-nucleoside/S-methyl-5'-thioadenosine phosphorylase / adenosine deaminase: Noca_3059.
  S-Methyl-5-thio-D-ribose 1-phosphate <=> S-Methyl-5-thio-D-ribulose 1-phosphate (R04420, EC 5.3.1.23). Catalysed by methylthioribose-1-phosphate isomerase: Noca_0403.
  Cobalt-sirohydrochlorin <=> Cobalt-factor III. Cobalt-sirohydrochlorin + S-Adenosyl-L-methionine <=> Cobalt-factor III + S-Adenosyl-L-homocysteine (R05808, EC 2.1.1.151). Catalysed by precorrin-2 C20-methyltransferase / precorrin-3B C17-methyltransferase: Noca_2892, Noca_3409.
  Cobalt-precorrin 4 <=> Cobalt-precorrin 5A. Cobalt-precorrin 4 + S-Adenosyl-L-methionine <=> Cobalt-precorrin 5A + S-Adenosyl-L-homocysteine (R05810, EC 2.1.1.271). Catalysed by precorrin-4/cobalt-precorrin-4 C11-methyltransferase: Noca_2891, Noca_3408.
  Cobalt-precorrin 6 <=> Cobalt-dihydro-precorrin 6. Cobalt-precorrin 6 + NADH + H+ <=> Cobalt-dihydro-precorrin 6 + NAD+ (R05812, EC 1.3.1.106). Catalysed by precorrin-6A/cobalt-precorrin-6A reductase: Noca_2881.
  Cobalt-dihydro-precorrin 6 <=> Cobalt-precorrin 7. Cobalt-dihydro-precorrin 6 + S-Adenosyl-L-methionine <=> Cobalt-precorrin 7 + S-Adenosyl-L-homocysteine + CO2 (R07774, EC 2.1.1.196). Catalysed by precorrin-6B C5,15-methyltransferase / cobalt-precorrin-6B C5,C15-methyltransferase: Noca_2890.
  Cobalt-precorrin 7 <=> Cobalt-precorrin 8. Cobalt-precorrin 7 + S-Adenosyl-L-methionine <=> Cobalt-precorrin 8 + S-Adenosyl-L-homocysteine (R07775, EC 2.1.1.289). Catalysed by precorrin-6B C5,15-methyltransferase / cobalt-precorrin-6B C5,C15-methyltransferase: Noca_2890.
  Cobalt-precorrin 8 <=> Cobyrinate (R05814, EC 5.4.99.60). Catalysed by precorrin-8X/cobalt-precorrin-8 methylmutase: Noca_2893.
  Cobyrinate <=> Cob(II)yrinate a,c diamide. Cobyrinate + 2 L-Glutamine + 2 ATP + 2 H2O <=> Cob(II)yrinate a,c diamide + 2 L-Glutamate + 2 ADP + 2 Orthophosphate (R05815, EC 6.3.5.11). Catalysed by cobyrinic acid a,c-diamide synthase: Noca_2887.
  Phosphoenolpyruvate <=> Pyruvate. ATP + Pyruvate <=> ADP + Phosphoenolpyruvate (R00200, EC 2.7.1.40). Catalysed by pyruvate kinase: Noca_3020.
  Chorismate <=> 2-Amino-2-deoxyisochorismate. 2-Amino-2-deoxyisochorismate + L-Glutamate <=> Chorismate + L-Glutamine (R08956, EC 2.6.1.86). Catalysed by 2-amino-4-deoxychorismate synthase: Noca_4529.
  Dolichyl phosphate D-mannose + [Protein]-L-serine <=> (Man)1 (Ser/Thr)1. Dolichyl phosphate D-mannose + [Protein]-L-serine <=> Dolichyl phosphate + G13027 (R07620, EC 2.4.1.109). Catalysed by dolichyl-phosphate-mannose-protein mannosyltransferase: Noca_3861.
  5-Aminopentanoate <=> 5-Oxopentanoate. 5-Aminopentanoate + 2-Oxoglutarate <=> 5-Oxopentanoate + L-Glutamate (R02274, EC 2.6.1.48). Catalysed by 4-aminobutyrate aminotransferase / (S)-3-amino-2-methylpropionate transaminase / 5-aminovalerate transaminase: Noca_0645, Noca_3205.
  5-Oxopentanoate <=> Glutarate. 5-Oxopentanoate + NAD+ + H2O <=> Glutarate + NADH + H+ (R02401, EC 1.2.1.20). Catalysed by succinate-semialdehyde dehydrogenase / glutarate-semialdehyde dehydrogenase: Noca_0646, Noca_0692, Noca_1116, Noca_1188, Noca_3633, Noca_4004, Noca_4188, Noca_4473, Noca_4598.
  (S)-2-Hydroxyglutarate <=> 2-Oxoglutarate. (S)-2-Hydroxyglutarate + Quinone <=> 2-Oxoglutarate + Hydroquinone (R12217, EC 1.1.5.13). Catalysed by (S)-2-hydroxyglutarate dehydrogenase: Noca_0034.
  Glutaryl-CoA <=> Crotonoyl-CoA. Glutaryl-CoA + Electron-transferring flavoprotein <=> Crotonoyl-CoA + Reduced electron-transferring flavoprotein + CO2 (R02488, EC 1.3.8.6). Catalysed by glutaryl-CoA dehydrogenase: Noca_4292.
  L-2-Aminoadipate <=> 2-Oxoadipate. L-2-Aminoadipate + 2-Oxoglutarate <=> 2-Oxoadipate + L-Glutamate (R01939, EC 2.6.1.39). Catalysed by 2-aminoadipate transaminase: Noca_4690.
  Malonyl-[acp] methyl ester <=> 3-Ketoglutaryl-[acp] methyl ester. Malonyl-[acp] methyl ester + Malonyl-[acyl-carrier protein] <=> 3-Ketoglutaryl-[acp] methyl ester + CO2 + Acyl-carrier protein (R10115, EC 2.3.1.179). Catalysed by 3-oxoacyl-[acyl-carrier-protein] synthase II: Noca_1987, Noca_4118.
  3-Ketoglutaryl-[acp] methyl ester <=> 3-Hydroxyglutaryl-[acp] methyl ester. 3-Ketoglutaryl-[acp] methyl ester + NADPH + H+ <=> 3-Hydroxyglutaryl-[acp] methyl ester + NADP+ (R10116, EC 1.1.1.100). Catalysed by 3-oxoacyl-[acyl-carrier protein] reductase: Noca_1285, Noca_1846, Noca_1847, Noca_1857, Noca_2571, Noca_2766, Noca_2848.
  Glutaryl-[acp] methyl ester <=> 3-Ketopimeloyl-[acp] methyl ester. Glutaryl-[acp] methyl ester + Malonyl-[acyl-carrier protein] <=> 3-Ketopimeloyl-[acp] methyl ester + CO2 + Acyl-carrier protein (R10119, EC 2.3.1.179). Catalysed by 3-oxoacyl-[acyl-carrier-protein] synthase II: Noca_1987, Noca_4118.
  3-Ketopimeloyl-[acp] methyl ester <=> 3-Hydroxypimeloyl-[acp] methyl ester. 3-Ketopimeloyl-[acp] methyl ester + NADPH + H+ <=> 3-Hydroxypimeloyl-[acp] methyl ester + NADP+ (R10120, EC 1.1.1.100). Catalysed by 3-oxoacyl-[acyl-carrier protein] reductase: Noca_1285, Noca_1846, Noca_1847, Noca_1857, Noca_2571, Noca_2766, Noca_2848.
  D-Ribulose 1-phosphate <=> Glycerone phosphate. D-Ribulose 1-phosphate <=> Glycerone phosphate + Glycolaldehyde (R12696, EC 4.1.2.17). Catalysed by L-fuculose-phosphate aldolase: Noca_0398.

This pathway is Metabolic pathways - Nocardioides sp. JS614.
KEGG pathway nca01100
